# Phosphatidylethanolamine Biosynthesis PE(20:4(6E,8Z,11Z,14Z)-OH(5S)/15:0) (SMP0127481)

Organism: Homo sapiens
Category: Metabolic

## Description
Phosphatidylethanolamines (PE) are a class of phospholipids that incorporate a phosphoric acid headgroup into a diacylglycerol backbone. They are the second most abundant phospholipid in eukaryotic cell membranes, and contrary to phosphatidylcholine, it is concentrated with phosphatidylserine in the cell membrane's inner leaflet. In Homo sapiens, there exist two phosphatidylethanolamine biosynthesis pathways. In the visualization, all enzymes that are dark green in colour are membrane-localized. The first pathway synthesizes phosphatidylethanolamine from ethanolamine via the Kennedy pathway. First, the cytosol-localized enzyme choline/ethanolamine kinase catalyzes the conversion of choline into phosphocholine. Second, choline-phosphate cytidylyltransferase, localized to the endoplasmic reticulum membrane, catalyzes the conversion of phosphocholine to CDP-choline. Last, choline/ethanolaminephosphotransferase catalyzes phosphatidylcholine biosynthesis from CDP-choline. It requires either magnesium or manganese ions as cofactors. Phosphatidylethanolamine is also synthesized from phosphatidylserine at the mitochondrial inner membrane by phosphatidylserine decarboxylase. Phosphatidylserine, itself, is synthesized using a base-exchange reaction with phosphatidylcholine. This reaction is catalyzed by phosphatidylserine synthase which is located in the endoplasmic reticulum membrane.

## Reactions among these elements
1. Ethanolamine + Adenosine triphosphate => O-Phosphoethanolamine + Adenosine diphosphate + Hydrogen Ion; catalysed by Choline/ethanolamine kinase (CHKA)
2. Cytidine triphosphate + O-Phosphoethanolamine => Pyrophosphate + CDP-ethanolamine; catalysed by Ethanolamine-phosphate cytidylyltransferase (PCYT2)

## Proteins
Choline/ethanolamine kinase (CHKB, Q9Y259); Ethanolamine-phosphate cytidylyltransferase (PCYT2, Q99447); PhosphatidylSerine SYnthase; Choline/EthanolaminePhosphoTransferase

## Genes in the diagram
CHKA, PTDSS1, PISD, CEPT1

## Metabolites
Adenosine diphosphate; Adenosine triphosphate; Carbon dioxide; CDP-ethanolamine; Choline; Cytidine monophosphate; Cytidine triphosphate; Ethanolamine; Hydrogen Ion; L-Serine; O-Phosphoethanolamine; Phosphatidylcholine; Pyrophosphate

## References
PMID 22791820, PMID 10893425, PMID 19915674, PMID 1618328, PMID 16554811, PMID 15489334, PMID 9083101, PMID 14702039